37326.9 (emmamglass/ProbioticsAndWomensHealth), a genome-scale metabolic model of Nocardia brasiliensis: subsystems with one or two reactions
The model file names no subsystems; reactions are grouped by the subsystem or pathway that their identifiers have in BiGG, VMH, KEGG or MetaCyc, so a group may be only a fragment of its pathway.
Gene identifiers with a prefix, such as nbr:O3I_003465, appear to be sequence matches in KEGG and can belong to other species.

N-Glycan biosynthesis
- H+ + GDP-mannose + Dolichyl phosphate ⇌ Dolichyl phosphate D-mannose + GDP in the cytosol. GDPmannose:dolichyl-phosphate O-beta-D-mannosyltransferase (EC 2.4.1.83), encoded by nbr:O3I_003465 or wwe:P147_WWE3C01G0083 or nph:NP_4658A or hadh:FRZ61_20810 or the:GQS_05565 or doa:AXF15_03335 or agg:C1N71_03770.
- UDP-glucose + H+ + Dolichyl phosphate ⇌ Dolichyl beta-D-glucosyl phosphate + UDP in the cytosol. Dolichyl-phosphate beta-glucosyltransferase (EC 2.4.1.117), encoded by gem:GM21_3213.

beta-alanine biosynthesis II
- CoA + ATP + Propionate → AMP + Propionyl-CoA + PPi + H+ in the cytosol. Propionate--Coa Ligase (EC 6.2.1.1, 6.2.1.17), encoded by nbr:O3I_031205 or nbr:O3I_001830 or llm:llmg_0627 or tsc:TSC_c07440 or nbr:O3I_011910 or nbr:O3I_003740.

Glycosphingolipid biosynthesis - ganglio series
- GM2 + H2O ⇌ N-Acetyl-beta-D-galactosamine + GM3 in the cytosol. N-Acetyl-D-galactosaminyl-(N-acetylneuraminyl)-D-galactosyl-D- glucosylceramide N-acetylhexosaminohydrolase (EC 3.2.1.52), encoded by nbr:O3I_025495 or nbr:O3I_037630 or nbr:O3I_007325.

cyanate degradation
- H2CO3 + H+ ⇌ H2O + CO2 in the cytosol. Carbonic acid hydro-lyase (EC 4.2.1.1), encoded by nbr:O3I_028970 or sur:STAUR_2177 or nbr:O3I_019615 or dey:HYN24_00520 or nbr:O3I_012780 or nbr:O3I_002430 or nbr:O3I_028965.

Dioxin degradation
- SALC + NADH + O2 + 2 H+ → Catechol + H2O + NAD + CO2 in the cytosol. Salicylate Nadh Oxygen Oxidoreductase 1 Hydroxylating Decarboxylating (EC 1.14.13.1), encoded by rid:RIdsm_03040 or psee:FRP1_25465 or rmb:K529_008920 or pmw:B2K_38935 or nbr:O3I_034090 or noz:DMB37_30695 or rhz:RHPLAN_43140 or aca:ACP_1941.

Polycyclic aromatic hydrocarbon degradation
- 1-Hydroxy-2-naphthoate + NADH + O2 + 2 H+ → 1,2-Naphthalenediol + H2O + NAD + CO2 in the cytosol. 1-Hydroxy-2-Naphthoate,Nadh:Oxygen Oxidoreductase (2-Hydroxylating, Decarboxylating) (EC 1.14.13.1, 1.14.13.135), encoded by rid:RIdsm_03040 or psee:FRP1_25465 or rmb:K529_008920 or pmw:B2K_38935 or nbr:O3I_034090 or noz:DMB37_30695 or rhz:RHPLAN_43140 or aca:ACP_1941.

unsaturated, even numbered fatty acid beta-oxidation
- 3-Hydroxybutanoyl-CoA ⇌ H2O + Crotonyl-CoA in the cytosol. Atech2 (EC 4.2.1.119, 4.2.1.17, 4.2.1.55), encoded by reb:XU06_25025 or dex:HWD60_13890 or nbr:O3I_002090 or nbr:O3I_006115 or nbr:O3I_010045 or nbr:O3I_040575 or nbr:O3I_029395 or nbr:O3I_032210 or nbr:O3I_037745 or nbr:O3I_002770 or nbr:O3I_002830 or nbr:O3I_002925 or nbr:O3I_004110 or nbr:O3I_006105 or nbr:O3I_039970 or nbr:O3I_003790.

pyruvate fermentation to acetate and lactate I
- NAD + CoA + Pyruvate ⇌ NADH + CO2 + Acetyl-CoA in the cytosol. Pyruvate Dehydrogenase (EC 1.2.1.-, 1.2.1.M10, 1.2.4.1), encoded by nbr:O3I_039495 or bgf:BC1003_2097 or nbr:O3I_019190 or vmo:VMUT_1161 or cbaa:SRAA_0982 or put:PT7_3152 or nbr:O3I_005975 or nbr:O3I_010885 or nbr:O3I_019200 or dru:Desru_3401 or aak:AA2016_5921 or nen:NCHU2750_48310 or ais:BUW96_19380 or nbr:O3I_019205 or nbr:O3I_005970 or nbr:O3I_015925 or mtim:DIR46_25620 or nbr:O3I_005965 or nbr:O3I_019195.

superpathway of cytosolic glycolysis (plants), pyruvate dehydrogenase and TCA cycle
- NAD + CoA + 2-Oxoglutarate ⇌ Succinyl-CoA + NADH + CO2 in the cytosol. 2-Oxoglutarate dehydrogenase complex (EC 1.2.1.M9, 1.2.4.2, 1.8.1.4), encoded by nbr:O3I_039495 or cbaa:SRAA_0982 or bsd:BLASA_3982 or dru:Desru_3401 or nbr:O3I_019205 or nbr:O3I_011310 or mtim:DIR46_25620.

molybdenum cofactor biosynthesis
- Molybdopterin + ATP ⇌ 5'-O-{[({[(5aR,8R,9aR)-2-amino-4-oxo-6-sulfanyl-7-sulfido-3,5,5a,8,9a,10-hexahydro-4H-pyrano[3,2-g]pteridin-8-yl]methoxy}phosphinato)oxy]phosphinato}adenosine + PPi in the cytosol. ATP:molybdopterin adenylyltransferase (EC 2.7.7.75), encoded by cfm:BJL90_13390 or rpne:NCTC8284_03738 or ssm:Spirs_1630.
- Molybdate + H+ + 5'-O-{[({[(5aR,8R,9aR)-2-amino-4-oxo-6-sulfanyl-7-sulfido-3,5,5a,8,9a,10-hexahydro-4H-pyrano[3,2-g]pteridin-8-yl]methoxy}phosphinato)oxy]phosphinato}adenosine ⇌ Mo-molybdopterin + H2O + AMP in the cytosol. Adenylyl-Molybdopterin:Molybdate Molybdate Transferase (Amp-Forming) (EC 2.10.1.1), encoded by lxl:KDY119_02433 or nbr:O3I_034690 or nbr:O3I_032400 or iva:Isova_2221 or nbr:O3I_037455 or aai:AARI_04680.

Isoflavonoid biosynthesis
- Vestitone + NADP ⇌ 2'-Hydroformononetin + NADPH + 2 H+ in the cytosol. 2',7-dihydroxy-4',5'-methylenedioxyisoflavone reductase (EC 1.3.1.45), encoded by gph:GEMMAAP_18285.

superpathway of seleno-compound metabolism
- O-Acetyl-L-serine + Selenide ⇌ Acetate + Selenocysteine in the cytosol. O3-Acetyl-L-serine acetate-lyase (adding hydrogen sulfide) (EC 2.5.1.47), encoded by nfa:PNF1_240 or pfla:Pflav_073950 or nbr:O3I_012285 or noz:DMB37_17480.

gallate degradation II
- Gallate + O2 → 2-Pyrone-4,6-dicarboxylate + H2O + H+ in the cytosol. Gallate:oxygen 3,4-oxidoreductase (decyclizing) (EC 1.13.11.3), encoded by nbr:O3I_021765 or nbr:O3I_021760.

Phenylpropanoid biosynthesis
- beta-D-Glucosyl-2-coumarinate + H2O ⇌ 2-Coumarinate + beta-D-Glucose in the cytosol. Beta-D-Glucosyl-2-Coumarinate Glucohydrolase (EC 3.2.1.21), encoded by noz:DMB37_15270 or mfol:DXT68_14260 or nbr:O3I_041520 or nbr:O3I_001625 or now:GBF35_11770 or nbr:O3I_020315 or cgo:Corgl_0316.
- 5-Hydroxyferuloyl-CoA + S-Adenosyl-L-methionine ⇌ Sinapoyl-CoA + S-Adenosyl-homocysteine + H+ in the cytosol. S-Adenosyl-L-Methionine:Caffeoyl-Coa 3-O-Methyltransferase (EC 2.1.1.104), encoded by sle:sle_66660 or rca:Rcas_1933 or mhd:Marky_1547.

Ether lipid metabolism
- Plasmenylethanolamine + H2O ⇌ 2-Acyl-1-(1-alkenyl)-sn-glycero-3-phosphate + H+ + Aminoethanol in the cytosol. R07385 (EC 3.1.4.4), encoded by bue:BRPE67_BCDS02640 or eba:ebA6946 or rsq:Rsph17025_1702 or rab:AL573_04145.
- H2O + Plasmenylethanolamine ⇌ 1-Alkenyl-2-acylglycerol + H+ + Phosphoethanolamine in the cytosol. Plasmenylethanolamine ethanolamine phosphohydrolase (EC 3.1.4.3), encoded by amq:AMETH_4401 or nbr:O3I_019520 or nbr:O3I_010265 or nbr:O3I_012930.

citrate lyase activation
- Dephospho-CoA + ATP ⇌ 2'-(5''-triphosphoribosyl)-3'-dephospho-CoA + Adenine in the cytosol. Atp:3'-Dephospho-Coa 5-Triphosphoribosyltransferase (EC 2.4.2.52, 2.7.8.25), encoded by auh:AWM75_07060.

ribose phosphorylation
- Ribose ⇌ beta-D-Ribofuranose in the cytosol. D-Ribose Pyranase (EC 5.-.-.-, 5.4.99.-, 5.4.99.62), encoded by nbr:O3I_015295.

Ethylbenzene degradation
- Benzoyl acetyl-CoA + CoA ⇌ Benzoyl-CoA + Acetyl-CoA in the cytosol. R05506 (EC 2.3.1.-, 2.3.1.16), encoded by nbr:O3I_035060 or nbr:O3I_032645 or nbr:O3I_005245 or nfa:NFA_35170 or nbr:O3I_003405 or nbr:O3I_041725 or nbr:O3I_041190.

Atrazine degradation
- Hydroxyatrazine + H2O + H+ ⇌ N-Isopropylammelide + Ethylamine in the cytosol. 4-(Ethylamino)-2-Hydroxy-6-(Isopropylamino)-1,3,5-Triazine Ethylaminohydrolase (EC 3.5.4.43, 3.5.99.3), encoded by ssm:Spirs_1220.
- 2-Chloro-4-hydroxy-6-amino-1,3,5-triazine + H2O ⇌ Ammelide + H+ + Cl- in the cytosol. 4-(Ethylamino)-2-Hydroxy-6-(Isopropylamino)-1,3,5-Triazine Ethylaminohydrolase (EC 3.5.99.3), encoded by ssm:Spirs_1220.

sulfide oxidation III (persulfide dioxygenase)
- S-Sulfanylglutathione + H2O + O2 → GSH + H+ + Sulfite in the cytosol. S-sulfanylglutathione:oxygen oxidoreductase (EC 1.13.11.18), encoded by hyr:BSY239_289.

Aminoacyl-tRNA biosynthesis
- Glu-tRNA(Gln) + H2O + ATP + L-Glutamine ⇌ Gln-tRNA(Gln) + ADP + Phosphate + L-Glutamate + H+ in the cytosol. Glu-Trna(Gln):L-Glutamine Amido-Ligase(Adp-Forming) (EC 6.3.5.7), encoded by nbr:O3I_013730 or nbr:O3I_030455 or nbr:O3I_009930 or nbr:O3I_032055 or nbr:O3I_032050 or nbr:O3I_031940.
- Asn-tRNA(Asn) + ADP + Phosphate + L-Glutamate + 2 H+ ⇌ Asp-tRNA(Asn) + H2O + ATP + L-Glutamine in the cytosol. Asp-tRNA(Asn):L-glutamine amido-ligase (ADP-forming) (EC 6.3.5.6), encoded by nbr:O3I_013730 or nbr:O3I_030455 or nbr:O3I_009930 or nbr:O3I_032055 or nbr:O3I_032050 or nbr:O3I_031940.

Novobiocin biosynthesis
- 2-Pyrroline-2-carboxyl-[pcp] ⇌ Pyrrole-2-carboxyl-[pcp] + 2 H+ in the cytosol. rxn07152, encoded by ag:AAG29787 or ag:AAN65231.

4-hydroxyphenylacetate degradation
- 4-Hydroxy-2-ketopimelate ⇌ Pyruvate + 4-Oxobutanoate in the cytosol. 4-Hydroxy-2-Oxo-Heptandioate Succinate Semialdehyde-Lyase (Pyruvate-Forming) (EC 4.1.2.-, 4.1.2.52), encoded by nbr:O3I_022395.

L-lysine degradation VI
- 2-Oxoglutarate + L-Lysine ⇌ 2-Aminoadipate 6-semialdehyde + L-Glutamate in the cytosol. L-Lysine:2-oxoglutarate 6-aminotransferase (EC 2.6.1.36), encoded by nbr:O3I_005745.

acetyl-CoA fermentation to butanoate II
- 3-Hydroxybutanoyl-CoA + NADP ⇌ NADPH + H+ + Acetoacetyl-CoA in the cytosol. (S)-3-Hydroxybutanoyl-CoA:NADP+ oxidoreductase (EC 1.1.1.157, 1.1.1.36), encoded by nbr:O3I_039165 or nbr:O3I_018995 or nbr:O3I_022790.

base-degraded thiamine salvage
- NH3 + Toxopyrimidine → (4-amino-2-methylpyrimidin-5-yl)methanaminium + H2O + H+ in the cytosol. 4-amino-5-aminomethyl-2-methylpyrimidine aminohydrolase (EC 3.5.99.2), encoded by nbr:O3I_009810.

Lipoic acid metabolism
- Apoprotein + Octanoyl-ACP ⇌ Protein N6-(octanoyl)lysine + H+ + ACP in the cytosol. octanoyl-[acp]:protein N6-octanoyltransferase (EC 2.3.1.181), encoded by nbr:O3I_011295 or sur:STAUR_4666.

staurosporine biosynthesis
- 3'-Demethylstaurosporine + S-Adenosyl-L-methionine ⇌ Staurosporine + S-Adenosyl-homocysteine + H+ in the cytosol. S-adenosyl-L-methionine:3'-demethylstaurosporine O-methyltransferase (EC 2.1.1.139), encoded by sclf:BB341_29640.

cyclic 2,3-bisphosphoglycerate biosynthesis
- ATP + 2-Phospho-D-glycerate ⇌ DPG + ADP + H+ in the cytosol. 2-phosphoglycerate kinase (EC 2.7.2.-), encoded by dwu:DVJ83_03475.

lactose degradation II
- 3-Ketolactose + H2O ⇌ 3-Keto-beta-D-galactose + beta-D-Glucose in the cytosol. 3-Ketolactose Hydrolase (EC 3.2.1.23), encoded by lrs:PX52LOC_03356.

phenazine-1-carboxylate biosynthesis
- L-Glutamine + Chorismate ⇌ 2-amino-2-deoxyisochorismic acid + L-Glutamate in the cytosol. (2S)-2-Amino-4-Deoxychorismate:L-Glutamate Aminotransferase (EC 2.6.1.86), encoded by mste:MSTE_00260 or nbr:O3I_033275.

methanol oxidation to carbon dioxide
- (1S,2R,3R,4S,5S,6R)-2,3,4,5,6-pentahydroxycyclohexyl 2-{[N-acetyl-S-(hydroxymethyl)-L-cysteinyl]amino}-2-deoxy-alpha-D-glucopyranoside + NAD ⇌ S-Formylmycothiol + NADH + H+ in the cytosol. S-(Hydroxymethyl)Mycothiol:Nad+ Oxidoreductase (EC 1.1.1.306), encoded by bfa:Bfae_21860 or nbr:O3I_031325 or nbr:O3I_018380 or nbr:O3I_033790.

S-methyl-5'-thioadenosine degradation III
- H2O + H+ + 5-Methylthioadenosine ⇌ 5'-Deoxy-5'-methylthioinosine + NH3 in the cytosol. S-Methyl-5'-Thioadenosine Amidohydrolase (EC 3.5.4.31), encoded by now:GBF35_31485 or mpur:MARPU_04620.

glycerol degradation V
- Phosphoenolpyruvate + Glycerone → Pyruvate + Glycerone-phosphate in the cytosol. Phosphoenolpyruvate:glycerone phosphotransferase (EC 2.7.1.121), encoded by tpro:Ga0080559_TMP3676.

enterobacterial common antigen biosynthesis
- UDP-N-acetylglucosamine + Undecaprenylphosphate ⇌ Undecaprenyl diphospho N-acetyl-glucosamine + UMP in the cytosol. Udp-N-Acetyl-D-Glucosamine:Undecaprenyl-Phosphate N-Acetyl-D-Glucosamine Phosphotransferase (EC 2.7.8.33), encoded by nbr:O3I_006230.

bile acid 7alpha-dehydroxylation
- 7alpha,12alpha-Dihydroxy-3-oxochol-4-enoate → 12alpha-Hydroxy-3-oxochola-4,6-dienoate + H2O in the cytosol. 7alpha,12alpha-dihydroxy-3-oxochol-4-enoate hydro-lyase (EC 4.2.1.106), encoded by ag:AAC45413.

Indole alkaloid biosynthesis
- Secologanin + Tryptamine → Strictosidine + H2O in the cytosol. 3-alpha(S)-Strictosidine tryptamine-lyase (EC 4.3.3.2), encoded by lis:LIL_13471.

patulin biosynthesis
- NADPH + Acetyl-CoA + 3 H+ + 3 Malonyl-CoA → 6-Methylsalicylate + H2O + NADP + 4 CoA + 3 CO2 in the cytosol. Acyl-Coa:Malonyl-Coa C-Acyltransferase (Decarboxylating, Oxoacyl-Reducing, Thioester-Hydrolysing And Cyclizing) (EC 2.3.1.165), encoded by mcab:HXZ27_20980.

Bisphenol degradation
- 4'-Hydroxyacetophenone + NADPH + O2 → H2O + NADP + 4-Hydroxyphenylacetate in the cytosol. 4-Hydroxyacetophenone Monooxygenase (EC 1.14.13.84), encoded by mli:MULP_02355.

iron reduction and absorption
- 2 Fe2+ [extracellular] ⇌ 2 Fe2+ [cytosol]. RXN-9458.ce, no gene assigned.

1,3-propanediol biosynthesis (engineered)
- D-Glucose [extracellular] + H+ [extracellular] ⇌ D-Glucose [cytosol] + H+ [cytosol]. D-glucose transport in via proton symport, no gene assigned.